unknown_taxon_SEED_model (freiburgermsu/CommScores): Lipopolysaccharide biosynthesis
Organism: an organism or community that the file does not name
19 reactions and 36 genes.
The model file names no subsystems; reactions are grouped by the subsystem or pathway that their identifiers have in BiGG, VMH, KEGG or MetaCyc, so a group may be only a fragment of its pathway.

1. phosphoenolpyruvate D arabinose 5 phosphate C 1 carboxyvinyltransferase phosphate hydrolysing 2 carboxy 2 oxoethyl forming (rxn02331_c0), EC 2.5.1.55, 4.1.2.16
   H2O + Phosphoenolpyruvate + D-Arabinose5-phosphate -> Phosphate + 3-Deoxy-D-manno-octulosonate8-phosphate  (cytosol)
   Genes: EA_S1_assembly.RAST.CDS.267 or EA_S1_assembly.RAST.CDS.267_mRNA

2. 3-Deoxy-D-manno-octulosonate-8-phosphate 8-phosphohydrolase (rxn02404_c0), EC 3.1.3.45
   H2O + 3-Deoxy-D-manno-octulosonate8-phosphate -> Phosphate + KDO  (cytosol)
   Genes: EA_S1_assembly.RAST.CDS.1421 or EA_S1_assembly.RAST.CDS.1421_mRNA

3. CTP:3-deoxy-D-manno-octulosonate cytidylyltransferase (rxn02405_c0), EC 2.7.7.38
   CTP + KDO -> PPi + H+ + CMP-KDO  (cytosol)
   Genes: EA_S1_assembly.RAST.CDS.3683 or EA_S1_assembly.RAST.CDS.3683_mRNA

4. CMP 3 deoxy D manno oct 2 ulosonate KDO lipid IVA 3 deoxy D manno oct 2 ulosonate transferase (rxn03439_c0), EC 2.4.99.13
   CMP-KDO + KDO-lipid IV(A) <-> CMP + H+ + kdo2-lipid iva  (cytosol)
   Genes: EA_S1_assembly.RAST.CDS.4303

5. Endotoxin Synthesis (lauroyl transferase) (rxn06865_c0), EC 2.3.1.-, 2.3.1.241
   kdo2-lipid iva + Dodecanoyl-ACP -> Lauroyl-KDO2-lipid IV(A) + ACP  (cytosol)
   Genes: (EA_S1_assembly.RAST.CDS.702 or EA_S1_assembly.RAST.CDS.702_mRNA) or EA_S1_assembly.RAST.CDS.702

6. Endotoxin Synthesis (myristoyl transferase) (rxn06848_c0), EC 2.3.1.-
   Lauroyl-KDO2-lipid IV(A) + Myristoyl-ACP -> kdo2-lipid a + ACP  (cytosol)
   Genes: EA_S1_assembly.RAST.CDS.230 or EA_S1_assembly.RAST.CDS.230_mRNA

7. CMP 3 deoxy D manno oct 2 ulosonate lipid IVA 3 deoxy D manno oct 2 ulosonate transferase (rxn03182_c0), EC 2.4.99.12
   CMP-KDO + Lipid IV(A) <-> CMP + H+ + KDO-lipid IV(A)  (cytosol)
   Genes: EA_S1_assembly.RAST.CDS.4303

8. D glycero beta D manno heptose 7 phosphate aldose ketose isomerase (rxn03917_c0), EC 5.3.1.28
   Sedoheptulose7-phosphate <-> D-Glycero-D-manno-heptose7-phosphate  (cytosol)
   Genes: EA_S1_assembly.RAST.CDS.2922 or EA_S1_assembly.RAST.CDS.2922_mRNA

9. ATP D glycero beta D manno heptose 7 phosphate 1 phosphotransferase (rxn03918_c0), EC 2.7.1.167
   ATP + D-Glycero-D-manno-heptose7-phosphate -> ADP + H+ + D-Glycero-D-manno-heptose1-7-bisphosphate  (cytosol)
   Genes: EA_S1_assembly.RAST.CDS.2159 or EA_S1_assembly.RAST.CDS.2159

10. D glycero beta D manno heptose 1 7 bisphosphate 7 phosphohydrolase (rxn03919_c0), EC 3.1.3.82
   H2O + D-Glycero-D-manno-heptose1-7-bisphosphate -> Phosphate + D-Glycero-D-manno-heptose1-phosphate  (cytosol)
   Genes: EA_S1_assembly.RAST.CDS.2462 or EA_S1_assembly.RAST.CDS.2462_mRNA

11. ATP D glycero beta D manno heptose 1 phosphate adenylyltransferase (rxn03916_c0), EC 2.7.7.70
   ATP + D-Glycero-D-manno-heptose1-phosphate -> PPi + ADP-D-glycero-D-manno-heptose  (cytosol)
   Genes: EA_S1_assembly.RAST.CDS.2159 or EA_S1_assembly.RAST.CDS.2159

12. ADP-D-glycero-D-manno-heptose 6-epimerase (rxn03511_c0), EC 5.1.3.20
   ADP-D-glycero-D-manno-heptose <-> ADP-L-glycero-D-manno-heptose  (cytosol)
   Genes: EA_S1_assembly.RAST.CDS.4313 or EA_S1_assembly.RAST.CDS.4313_mRNA

13. 3 Hydroxytetradecanoly acyl carrier protein UDP N acetyl glucosamine 3 O 3 hydroxytetradecanoyltransferase (rxn06729_c0), EC 2.3.1.129
   UDP-N-acetylglucosamine + H+ + HMA -> UDP-3-O-(beta-hydroxymyristoyl)-N-acetylglucosamine + ACP  (cytosol)
   Genes: (EA_S1_assembly.RAST.CDS.2862 or EA_S1_assembly.RAST.CDS.2862_mRNA or EA_S1_assembly.RAST.CDS.2863 or EA_S1_assembly.RAST.CDS.2863_mRNA or EA_S1_assembly.RAST.CDS.681 or EA_S1_assembly.RAST.CDS.681_mRNA) and (EA_S1_assembly.RAST.CDS.1976 or EA_S1_assembly.RAST.CDS.1976_mRNA or EA_S1_assembly.RAST.CDS.2442 or EA_S1_assembly.RAST.CDS.2442_mRNA)

14. UDP 3 O 3R 3 hydroxymyristoyl N acetylglucosamine amidohydrolase (rxn03146_c0), EC 3.5.1.108
   H2O + UDP-3-O-(beta-hydroxymyristoyl)-N-acetylglucosamine <-> Acetate + UDP-3-O-(beta-hydroxymyristoyl)-D-glucosamine  (cytosol)
   Genes: EA_S1_assembly.RAST.CDS.1216

15. 3R 3 hydroxymyristoyl acyl carrier protein UDP 3 O 3R 3 hydroxymyristoyl alpha D glucosamine N acetyltransferase (rxn06723_c0), EC 2.3.1.191
   UDP-3-O-(beta-hydroxymyristoyl)-D-glucosamine + HMA -> UDP-2,3-bis(3-hydroxytetradecanoyl)glucosamine + ACP  (cytosol)
   Genes: EA_S1_assembly.RAST.CDS.2439

16. UDP 2 3 bis3 hydroxytetradecanoylglucosamine 2 3 bis 3 hydroxytetradecanoyl alpha D glucosaminyl 1 phosphate 2 3 bis3 hydroxytetradecanoyl glucosaminyltransferase (rxn03159_c0), EC 2.4.1.182
   UDP-2,3-bis(3-hydroxytetradecanoyl)glucosamine + Lipid X <-> UDP + Lipid A disaccharide  (cytosol)
   Genes: EA_S1_assembly.RAST.CDS.2443 or EA_S1_assembly.RAST.CDS.2443_mRNA

17. ATP 2 3 2 3 tetrakis3 hydroxytetradecanoyl D glucosaminyl beta D 1 6 glucosaminyl alpha phosphate 4 O phosphotransferase (rxn03181_c0), EC 2.7.1.130
   ATP + Lipid A disaccharide -> ADP + H+ + Lipid IV(A)  (cytosol)
   Genes: EA_S1_assembly.RAST.CDS.3687 or EA_S1_assembly.RAST.CDS.3687_mRNA

18. UDP 2 3 bis3R 3 hydroxymyristoyl alpha D glucosamine 2 3 bis3R 3 hydroxymyristoyl beta D glucosaminyl 1 phosphate phosphohydrolase (rxn03130_c0), EC 3.6.1.54
   H2O + UDP-2,3-bis(3-hydroxytetradecanoyl)glucosamine -> 2 H+ + UMP + Lipid X  (cytosol)
   Genes: EA_S1_assembly.RAST.CDS.2708 or EA_S1_assembly.RAST.CDS.2708_mRNA

19. D-glycero-alpha-D-manno-heptose 7-phosphate aldose-ketose-isomerase (rxn16611_c0), EC 5.3.1.28
   Sedoheptulose7-phosphate <-> (5R)-5-[(1R)-1-hydroxy-2-(phosphonatooxy)ethyl]-alpha-D-lyxopyranose  (cytosol)
   Genes: EA_S1_assembly.RAST.CDS.2922 or EA_S1_assembly.RAST.CDS.2922_mRNA

Genes: EA_S1_assembly.RAST.CDS.3687, EA_S1_assembly.RAST.CDS.3687_mRNA, EA_S1_assembly.RAST.CDS.267, EA_S1_assembly.RAST.CDS.267_mRNA, EA_S1_assembly.RAST.CDS.2159, EA_S1_assembly.RAST.CDS.1421, EA_S1_assembly.RAST.CDS.1421_mRNA, EA_S1_assembly.RAST.CDS.2462, EA_S1_assembly.RAST.CDS.2462_mRNA, EA_S1_assembly.RAST.CDS.2443, EA_S1_assembly.RAST.CDS.2443_mRNA, EA_S1_assembly.RAST.CDS.230, EA_S1_assembly.RAST.CDS.230_mRNA, EA_S1_assembly.RAST.CDS.2439, EA_S1_assembly.RAST.CDS.2922, EA_S1_assembly.RAST.CDS.2922_mRNA, EA_S1_assembly.RAST.CDS.1216, EA_S1_assembly.RAST.CDS.3683, EA_S1_assembly.RAST.CDS.3683_mRNA, EA_S1_assembly.RAST.CDS.702, EA_S1_assembly.RAST.CDS.702_mRNA, EA_S1_assembly.RAST.CDS.4303, EA_S1_assembly.RAST.CDS.2862, EA_S1_assembly.RAST.CDS.2862_mRNA, EA_S1_assembly.RAST.CDS.2863, EA_S1_assembly.RAST.CDS.2863_mRNA, EA_S1_assembly.RAST.CDS.681, EA_S1_assembly.RAST.CDS.681_mRNA, EA_S1_assembly.RAST.CDS.1976, EA_S1_assembly.RAST.CDS.1976_mRNA, EA_S1_assembly.RAST.CDS.2442, EA_S1_assembly.RAST.CDS.2442_mRNA, EA_S1_assembly.RAST.CDS.2708, EA_S1_assembly.RAST.CDS.2708_mRNA, EA_S1_assembly.RAST.CDS.4313, EA_S1_assembly.RAST.CDS.4313_mRNA